A KEGG organism pathway
Organism: Bacteroides fragilis YCH46 (Prokaryotes > Bacteria > Bacteroidota > Bacteroides)
The steps and any description are KEGG's general ones. This genome's genes are matched to them by orthology.

Reaction sequence 1:
1) D-Ribulose 5-phosphate => D-Arabinose 5-phosphate. D-Arabinose 5-phosphate <=> D-Ribulose 5-phosphate (R01530, EC 5.3.1.13). Catalysed by arabinose-5-phosphate isomerase: BF0172.
2) D-Arabinose 5-phosphate => 3-Deoxy-D-manno-octulosonate 8-phosphate. 3-Deoxy-D-manno-octulosonate 8-phosphate + Orthophosphate <=> Phosphoenolpyruvate + D-Arabinose 5-phosphate + H2O (R03254, EC 2.5.1.55). Catalysed by 2-dehydro-3-deoxyphosphooctonate aldolase (KDO 8-P synthase): BF1019.
3) 3-Deoxy-D-manno-octulosonate 8-phosphate => 3-Deoxy-D-manno-octulosonate. 3-Deoxy-D-manno-octulosonate 8-phosphate + H2O <=> 3-Deoxy-D-manno-octulosonate + Orthophosphate (R03350, EC 3.1.3.45). Catalysed by 3-deoxy-D-manno-octulosonate 8-phosphate phosphatase (KDO 8-P phosphatase): BF3282.
4) 3-Deoxy-D-manno-octulosonate => CMP-3-deoxy-D-manno-octulosonate. CTP + 3-Deoxy-D-manno-octulosonate <=> Diphosphate + CMP-3-deoxy-D-manno-octulosonate (R03351, EC 2.7.7.38). Catalysed by 3-deoxy-manno-octulosonate cytidylyltransferase (CMP-KDO synthetase): BF2223.

Reaction sequence 2:
1) D-Glucose 1-phosphate => dTDP-glucose. dTTP + D-Glucose 1-phosphate <=> Diphosphate + dTDP-glucose (R02328, EC 2.7.7.24). Catalysed by glucose-1-phosphate thymidylyltransferase: BF0805, BF1094, BF2583, BF3664, BF3712.
2) dTDP-glucose => dTDP-4-oxo-6-deoxy-D-glucose. dTDP-glucose <=> dTDP-4-oxo-6-deoxy-D-glucose + H2O (R06513, EC 4.2.1.46). Catalysed by dTDP-glucose 4,6-dehydratase: BF0807, BF3711.
3) dTDP-4-oxo-6-deoxy-D-glucose <=> dTDP-4-dehydro-beta-L-rhamnose (R06514, EC 5.1.3.13). Catalysed by dTDP-4-dehydrorhamnose 3,5-epimerase: BF0806, BF2296.
4) dTDP-4-dehydro-beta-L-rhamnose => dTDP-L-rhamnose. dTDP-L-rhamnose + NADP+ <=> dTDP-4-dehydro-beta-L-rhamnose + NADPH + H+ (R02777, EC 1.1.1.133). Catalysed by dTDP-4-dehydrorhamnose reductase: BF1310, BF1845, BF2195, BF2569.

Reaction sequence 3:
1) UDP-N-acetyl-alpha-D-glucosamine => UDP-2-acetamido-2,6-dideoxy-beta-L-arabino-hexos-4-ulose. UDP-N-acetyl-alpha-D-glucosamine <=> UDP-2-acetamido-2,6-dideoxy-beta-L-arabino-hexos-4-ulose + H2O (R09697, EC 4.2.1.115). Catalysed by UDP-N-acetylglucosamine 4,6-dehydratase: BF1106, BF1844, BF2570.
2) UDP-2-acetamido-2,6-dideoxy-beta-L-arabino-hexos-4-ulose <=> UDP-2-acetamido-2,6-dideoxy-beta-L-lyxo-4-hexulose (R12553, EC 1.1.1.367). Catalysed by UDP-2-acetamido-2,6-beta-L-arabino-hexul-4-ose reductase: BF1107.
3) UDP-2-acetamido-2,6-dideoxy-beta-L-lyxo-4-hexulose => UDP-2-acetamido-2,6-dideoxy-beta-L-talose. UDP-2-acetamido-2,6-dideoxy-beta-L-lyxo-4-hexulose + NADPH + H+ <=> UDP-2-acetamido-2,6-dideoxy-beta-L-talose + NADP+ (R12552, EC 1.1.1.367). Catalysed by UDP-2-acetamido-2,6-beta-L-arabino-hexul-4-ose reductase: BF1107.
4) UDP-2-acetamido-2,6-dideoxy-beta-L-talose <=> UDP-N-acetyl-beta-L-fucosamine (R10676, EC 5.1.3.28). Catalysed by UDP-N-acetyl-L-fucosamine synthase: BF1108, BF1844.1, BF2569.1.

Reaction sequence 4:
1) D-Mannose => D-Mannose 6-phosphate. ATP + D-Mannose <=> ADP + D-Mannose 6-phosphate (R01326, EC 2.7.1.1). Catalysed by hexokinase: BF2523.
2) D-Mannose 6-phosphate <=> D-Mannose 1-phosphate (R01818, EC 5.4.2.8). Catalysed by phosphomannomutase: BF3898.
3) D-Mannose 1-phosphate => GDP-mannose. GTP + D-Mannose 1-phosphate <=> Diphosphate + GDP-mannose (R00885, EC 2.7.7.13). Catalysed by mannose-1-phosphate guanylyltransferase: BF2935, BF4322.

Reaction sequence 5:
1) GDP-mannose => GDP-4-dehydro-6-deoxy-D-mannose. GDP-mannose <=> GDP-4-dehydro-6-deoxy-D-mannose + H2O (R00888, EC 4.2.1.47). Catalysed by GDPmannose 4,6-dehydratase: BF1823.
2) GDP-4-dehydro-6-deoxy-D-mannose => GDP-L-fucose. GDP-L-fucose + NADP+ <=> GDP-4-dehydro-6-deoxy-D-mannose + NADPH + H+ (R05692, EC 1.1.1.271). Catalysed by GDP-L-fucose synthase: BF1822.

Reaction sequence 6:
1) UDP-glucose => UDP-glucuronate. UDP-glucose + H2O + 2 NAD+ <=> UDP-glucuronate + 2 NADH + 2 H+ (R00286, EC 1.1.1.22). Catalysed by UDPglucose 6-dehydrogenase: BF1839, BF2297, BF3920.
2) UDP-glucuronate <=> UDP-D-galacturonate (R01385, EC 5.1.3.6). Catalysed by UDP-glucuronate 4-epimerase: BF1838, BF3440, BF3921.

Reaction sequence 7:
1) UDP-N-acetyl-alpha-D-glucosamine <=> UDP-N-acetyl-D-mannosamine (R00420, EC 5.1.3.14). Catalysed by UDP-N-acetylglucosamine 2-epimerase (non-hydrolysing): BF1100, BF1886, BF3656, BF4509.
2) UDP-N-acetyl-D-mannosamine => UDP-N-acetyl-D-mannosaminouronate. UDP-N-acetyl-D-mannosamine + 2 NAD+ + H2O <=> UDP-N-acetyl-D-mannosaminouronate + 2 NADH + 2 H+ (R03317, EC 1.1.1.336). Catalysed by UDP-N-acetyl-D-mannosaminuronic acid dehydrogenase: BF1099, BF4510.

Reaction sequence 8:
1) L-Fucose => L-Fucose 1-phosphate. ATP + L-Fucose <=> ADP + L-Fucose 1-phosphate (R03161, EC 2.7.1.52). Catalysed by fucokinase / fucose-1-phosphate guanylyltransferase: BF2586.
2) L-Fucose 1-phosphate => GDP-L-fucose. GTP + L-Fucose 1-phosphate <=> Diphosphate + GDP-L-fucose (R01951, EC 2.7.7.30). Catalysed by fucokinase / fucose-1-phosphate guanylyltransferase: BF2586.

Reaction sequence 9 (genes listed for only part of it):
1) D-Fructose 6-phosphate => D-Glucosamine 6-phosphate. L-Glutamine + D-Fructose 6-phosphate <=> L-Glutamate + D-Glucosamine 6-phosphate (R00768, EC 2.6.1.16). Catalysed by glutamine---fructose-6-phosphate transaminase (isomerizing): BF2638.
2) D-Glucosamine 6-phosphate => alpha-D-Glucosamine 1-phosphate. Reaction R02060. No gene is listed for this step.
3) alpha-D-Glucosamine 1-phosphate => N-Acetyl-alpha-D-glucosamine 1-phosphate. Reaction R05332. No gene is listed for this step.
4) N-Acetyl-alpha-D-glucosamine 1-phosphate => UDP-N-acetyl-alpha-D-glucosamine. Reaction R00416. No gene is listed for this step.
5) UDP-N-acetyl-alpha-D-glucosamine => UDP-N-acetyl-3-(1-carboxyvinyl)-D-glucosamine. Phosphoenolpyruvate + UDP-N-acetyl-alpha-D-glucosamine <=> UDP-N-acetyl-3-(1-carboxyvinyl)-D-glucosamine + Orthophosphate (R00660, EC 2.5.1.7). Catalysed by UDP-N-acetylglucosamine 1-carboxyvinyltransferase: BF3702.
6) UDP-N-acetyl-3-(1-carboxyvinyl)-D-glucosamine => UDP-N-acetylmuramate. UDP-N-acetylmuramate + NAD+ <=> UDP-N-acetyl-3-(1-carboxyvinyl)-D-glucosamine + NADH + H+ (R03191, EC 1.3.1.98). Catalysed by UDP-N-acetylmuramate dehydrogenase: BF2985. Alternatively: UDP-N-acetylmuramate + NADP+ <=> UDP-N-acetyl-3-(1-carboxyvinyl)-D-glucosamine + NADPH + H+ (R03192, EC 1.3.1.98). Catalysed by UDP-N-acetylmuramate dehydrogenase: BF2985.

Reaction sequence 10 (genes listed for only part of it):
1) alpha-D-Glucose => alpha-D-Glucose 6-phosphate. ATP + alpha-D-Glucose <=> ADP + alpha-D-Glucose 6-phosphate (R01786, EC 2.7.1.1, 2.7.1.2). Catalysed by hexokinase: BF2523; glucokinase: BF0562, BF1751.
2) alpha-D-Glucose 6-phosphate => D-Glucose 1-phosphate. D-Glucose 1-phosphate <=> alpha-D-Glucose 6-phosphate (R00959, EC 5.4.2.2). Catalysed by phosphoglucomutase: BF1478.
3) D-Glucose 1-phosphate => UDP-glucose. Reaction R00289. No gene is listed for this step.

Reaction sequence 11 (genes listed for only part of it):
1) dTDP-4-oxo-6-deoxy-D-glucose => dTDP-3,4-dioxo-2,6-dideoxy-D-glucose. dTDP-4-oxo-6-deoxy-D-glucose <=> dTDP-3,4-dioxo-2,6-dideoxy-D-glucose + H2O (R05518, EC 4.2.1.159). Catalysed by dTDP-4-dehydro-6-deoxy-alpha-D-glucopyranose 2,3-dehydratase: BF0809.
2) dTDP-3,4-dioxo-2,6-dideoxy-D-glucose => dTDP-4-oxo-2,6-dideoxy-D-glucose. dTDP-3,4-dioxo-2,6-dideoxy-D-glucose + NADPH + H+ <=> dTDP-4-oxo-2,6-dideoxy-D-glucose + NADP+ (R05526, EC 1.1.1.384). Catalysed by dTDP-3,4-didehydro-2,6-dideoxy-alpha-D-glucose 3-reductase: BF0810.
3) dTDP-4-oxo-2,6-dideoxy-D-glucose => dTDP-4-oxo-2,6-dideoxy-L-mannose. Reaction R08597. No gene is listed for this step.
4) dTDP-4-oxo-2,6-dideoxy-L-mannose => dTDP-L-olivose. Reaction R06434. No gene is listed for this step.

Reaction sequence 12 (genes listed for only part of it):
1) D-Glucose 1-phosphate => CDP-glucose. CTP + D-Glucose 1-phosphate <=> Diphosphate + CDP-glucose (R00956, EC 2.7.7.33). Catalysed by glucose-1-phosphate cytidylyltransferase: BF1534.
2) CDP-glucose => CDP-4-dehydro-6-deoxy-D-glucose. CDP-glucose <=> CDP-4-dehydro-6-deoxy-D-glucose + H2O (R02426, EC 4.2.1.45). Catalysed by CDP-glucose 4,6-dehydratase: BF1536.
3) CDP-4-dehydro-6-deoxy-D-glucose => CDP-4-dehydro-3,6-dideoxy-D-glucose. Reaction R03391 or R03392. No gene is listed for this step.
4) CDP-4-dehydro-3,6-dideoxy-D-glucose => CDP-abequose. Reaction R08711. No gene is listed for this step.

Reaction sequence 13 (genes listed for only part of it):
1) UDP-N-acetyl-alpha-D-glucosamine => UDP-N-acetyl-2-amino-2-deoxy-D-glucuronate. UDP-N-acetyl-alpha-D-glucosamine + 2 NAD+ + H2O <=> UDP-N-acetyl-2-amino-2-deoxy-D-glucuronate + 2 NADH + 2 H+ (R00421, EC 1.1.1.136). Catalysed by UDP-N-acetyl-D-glucosamine/UDP-N-acetyl-D-galactosamine dehydrogenase: BF1441.
2) UDP-N-acetyl-2-amino-2-deoxy-D-glucuronate <=> UDP-N-acetyl-D-galactosaminuronic acid. Reaction R08706. No gene is listed for this step.
3) From the substrate of step 1: UDP-N-acetyl-alpha-D-glucosamine <=> UDP-N-acetyl-D-galactosamine. Reaction R00418. No gene is listed for this step.
4) UDP-N-acetyl-D-galactosamine => UDP-N-acetyl-D-galactosaminuronic acid. UDP-N-acetyl-D-galactosamine + 2 NAD+ + H2O <=> UDP-N-acetyl-D-galactosaminuronic acid + 2 NADH + 2 H+ (R06894, EC 1.1.1.-). Catalysed by UDP-N-acetyl-D-glucosamine/UDP-N-acetyl-D-galactosamine dehydrogenase: BF1441.

Further reactions:
* D-Fructose 6-phosphate <=> D-Mannose 6-phosphate. D-Mannose 6-phosphate <=> D-Fructose 6-phosphate (R00772, EC 5.3.1.8). Catalysed by mannose-6-phosphate isomerase: BF1656.
* UDP-glucuronate => UDP-D-xylose. UDP-glucuronate <=> UDP-D-xylose + CO2 (R01384, EC 4.1.1.35). Catalysed by UDP-glucuronate decarboxylase: BF2132.
* alpha-D-Galactose => alpha-D-Galactose 1-phosphate. ATP + alpha-D-Galactose <=> ADP + alpha-D-Galactose 1-phosphate (R01092, EC 2.7.1.6). Catalysed by galactokinase: BF1653.
* UDP-glucose <=> UDP-alpha-D-galactose (R00291, EC 5.1.3.2). Catalysed by UDP-glucose 4-epimerase: BF2592.
* alpha-D-Glucose 6-phosphate <=> D-Fructose 6-phosphate (R13199, EC 5.3.1.9). Catalysed by glucose-6-phosphate isomerase: BF3812.
* D-Fructose => D-Fructose 6-phosphate. ATP + D-Fructose <=> ADP + D-Fructose 6-phosphate (R00760, EC 2.7.1.1, 2.7.1.4). Catalysed by hexokinase: BF2523; fructokinase: BF0171, BF3340.
* D-Glucosamine => D-Glucosamine 6-phosphate. ATP + D-Glucosamine <=> ADP + D-Glucosamine 6-phosphate (R01961, EC 2.7.1.1). Catalysed by hexokinase: BF2523.

This pathway is Biosynthesis of nucleotide sugars - Bacteroides fragilis YCH46.
KEGG pathway bfr01250
Class: Pathway map

Modules complete in this genome:
* CMP-KDO biosynthesis, ribulose-5P => CMP-KDO (M00063)
* dTDP-L-Rha biosynthesis, Glc-1P => dTDP-L-Rha (M00793)
* UDP-L-FucNAc biosynthesis, UDP-GlcNAc => UDP-L-FucNAc (M00923)
* GDP-L-Fuc biosynthesis, GDP-Man => GDP-L-Fuc (M01016)
* UDP-GlcA/GalA biosynthesis, UDP-Glc => UDP-GlcA => UDP-GalA (M00999)
* UDP-ManNAcA biosynthesis, UDP-GlcNAc => UDP-ManNAcA (M01014)
* GDP-Man biosynthesis, Man => GDP-Man (M01015)
* GDP-L-Fuc biosynthesis, L-Fuc => GDP-L-Fuc (M01001)
* GDP-Man biosynthesis, Fru-6P => GDP-Man (M01000)
